One subsystem of 1676614.3 (emmamglass/ProbioticsAndWomensHealth), a genome-scale metabolic model of Xylanibacter rarus: 17 reactions and 27 genes.
The model file names no subsystems; reactions are grouped by the subsystem or pathway that their identifiers have in BiGG, VMH, KEGG or MetaCyc, so a group may be only a fragment of its pathway.
Gene identifiers with a prefix, such as pcay:FRD00_24375, appear to be sequence matches in KEGG and can belong to other species.

1. D-Allose-6-Phosphate Aldose-Ketose-Isomerase, EC 5.3.1.-
   D-Allose 6-phosphate <=> Allulose 6-phosphate  (cytosol)
   Genes: pcay:FRD00_24375 or pje:CRM71_12825

2. D-Fructose 1-phosphate D-glyceraldehyde-3-phosphate-lyase, EC 4.1.2.13
   D-fructose-1-phosphate <=> D-Glyceraldehyde + Glycerone-phosphate  (cytosol)
   Genes: peo:AS203_01630

3. L-Rhamnulose-1-phosphate lactaldehyde-lyase, EC 4.1.2.19
   L-Rhamnulose 1-phosphate <=> Glycerone-phosphate + L-Lactaldehyde  (cytosol)
   Genes: bvu:BVU_0598

4. L-Rhamnose ketol-isomerase, EC 5.3.1.14
   alpha-L-Rhamnose <=> L-Rhamnulose  (cytosol)
   Genes: bvu:BVU_0596

5. ATP:L-rhamnulose 1-phosphotransferase, EC 2.7.1.5
   L-Rhamnulose + ATP <=> L-Rhamnulose 1-phosphate + ADP + H+  (cytosol)
   Genes: pru:PRU_1468

6. L-fucose:NAD+ 1-oxidoreductase, EC 1.1.1.122
   L-Fucose + NAD <=> L-Fucono-1,5-lactone + NADH + H+  (cytosol)
   Genes: sof:NCTC11214_00914

7. D-Mannose 6-phosphate 1,6-phosphomutase, EC 5.4.2.8
   D-Mannose1-phosphate <=> D-mannose-6-phosphate  (cytosol)
   Genes: peo:AS203_08680

8. D-mannose-6-phosphate aldose-ketose-isomerase, EC 5.3.1.8
   D-mannose-6-phosphate <=> 6-O-phosphonato-beta-D-fructofuranose  (cytosol)
   Genes: poc:NCTC13071_01282 or spik:EXU85_06305

9. ATP:D-fructose 6-phosphotransferase, EC 2.7.1.1, 2.7.1.4
   D-Fructose + ATP <=> 6-O-phosphonato-beta-D-fructofuranose + ADP + H+  (cytosol)
   Genes: pdt:Prede_1504 or pdn:HMPREF9137_0674 or bfr:BF3340

10. Diphosphate:Beta-D-Fructose-6-Phosphate 1-Phosphotransferase, EC 2.7.1.90
   PPi + 6-O-phosphonato-beta-D-fructofuranose <=> Phosphate + H+ + 1,6-di-O-phosphonato-beta-D-fructofuranose  (cytosol)
   Genes: pdn:HMPREF9137_2359

11. Mannose-1-Phosphate Guanylyltransferase, EC 2.7.7.13
   GTP + D-Mannose1-phosphate => PPi + GDP-mannose  (cytosol)
   Genes: poc:NCTC13071_01345 or pet:PEIBARAKI_6548 or poc:NCTC13071_00758 or ful:C4N20_04100

12. GDP-D-mannose 4,6-dehydratase, EC 4.2.1.47
   GDP-mannose => GDP-4-dehydro-D-rhamnose + H2O  (cytosol)
   Genes: hty:BN2458_PEG0800 or peo:AS203_04555

13. GDP-L-fucose synthase, EC 1.1.1.271
   NADPH + H+ + GDP-4-dehydro-D-rhamnose <=> GDP-L-fucose + NADP  (cytosol)
   Genes: bsa:Bacsa_0235

14. ATP:6-deoxy-L-galactose 1-phosphotransferase, EC 2.7.1.52
   L-Fucose + ATP <=> L-Fucose 1-phosphate + ADP + H+  (cytosol)
   Genes: sus:Acid_0569

15. beta-D-Fructan fructohydrolase, EC 3.2.1.80
   Levan + H2O <=> D-Fructose  (cytosol)
   Genes: marf:CJ739_2575 or pit:PIN17_A0134 or pdn:HMPREF9137_0672

16. alpha-D-Glucose aldose-ketose-isomerase, EC 5.3.1.5
   ALPHA-D-GLUCOSE <=> D-Fructose  (cytosol)
   Genes: bcel:BcellWH2_05485

17. L-Fucose Aldose-Ketose-Isomerase, EC 5.3.1.25, 5.3.1.3
   L-Fucose <=> L-Fuculose  (cytosol)
   Genes: bvs:BARVI_11195

Subsystem: Fructose and mannose metabolism